One subsystem of Path2Models BMID000000142454, a genome-scale metabolic model of Escherichia coli O44:H18 (strain 042 / EAEC): 2 reactions and 4 genes.
The model assigns no subsystems; reactions are grouped by the KEGG pathway of their KEGG reaction, so a group may be only a fragment of its pathway. Arrows are two-way because the pipeline did not curate directions.

1. (S)-3-hydroxyacyl-CoA:NAD+ oxidoreductase, EC 1.1.1.157, 1.1.1.35
   H(+) + NADH(2-) + 3-oxoadipyl-CoA(5-) <=> 3-hydroxyadipyl-CoA + NAD(+)  (intracellular)
   Genes: EC042_2581 or EC042_4224 or MetaCyc_GCV7_2605_MONOMER or MetaCyc_GCV7_4281_MONOMER

2. (3S)-3-hydroxyacyl-CoA hydro-lyase, EC 4.2.1.17
   H2O + 2,3-didehydroadipoyl-CoA <=> 3-hydroxyadipyl-CoA  (intracellular)
   Genes: EC042_2581 or EC042_4224

Genes: EC042_2581, EC042_4224, MetaCyc_GCV7_2605_MONOMER, MetaCyc_GCV7_4281_MONOMER

Subsystem: Caprolactam degradation